Ligilactobacillus_salivarius_MAG_02__testmultiplegenomes.RAST.fbamodel (TheMEMOLab/SalmonMicrobialGenomeAtlas_SMGA): Reactions with no subsystem (part 1 of 2)
Organism: Ligilactobacillus salivarius
193 reactions and 182 genes.

1. NADH dehydrogenase (menaquinone-8 & 0 protons) (rxn08971_c0), EC 1.6.5.3
   NADH + H+ + Menaquinone 8 => NAD + Menaquinol 8  (cytosol_0)
   Genes: Ligilactobacillus_salivarius_MAG_02__testmultiplegenomes.RAST.CDS.1062 or Ligilactobacillus_salivarius_MAG_02__testmultiplegenomes.RAST.CDS.2104

2. quinone reductase (rxn08976_c0), EC 1.6.5.2, 1.6.5.3
   NADH + H+ + 2-Demethylmenaquinone 8 => NAD + 2-Demethylmenaquinol 8  (cytosol_0)
   Genes: Ligilactobacillus_salivarius_MAG_02__testmultiplegenomes.RAST.CDS.1062 or Ligilactobacillus_salivarius_MAG_02__testmultiplegenomes.RAST.CDS.2104

3. lactate oxidation (rxn08792_c0), EC 1.1.2.3
   L-Lactate + Ubiquinone-8 => Pyruvate + Ubiquinol-8  (cytosol_0)
   Genes: (Ligilactobacillus_salivarius_MAG_02__testmultiplegenomes.RAST.CDS.630 or Ligilactobacillus_salivarius_MAG_02__testmultiplegenomes.RAST.CDS.382 or Ligilactobacillus_salivarius_MAG_02__testmultiplegenomes.RAST.CDS.720) or Ligilactobacillus_salivarius_MAG_02__testmultiplegenomes.RAST.CDS.1675

4. 3 deoxy D manno octulosonate D arabinose lyase pyruvate forming (rxn01151_c0), EC 4.1.2.23
   Pyruvate + D-Arabinose => KDO  (cytosol_0)
   Genes: unknown gene

5. L-Lactate dehydrogenase (menaquinone) (rxn08793_c0), EC 1.1.2.3
   L-Lactate + Menaquinone 8 => Pyruvate + Menaquinol 8  (cytosol_0)
   Genes: (Ligilactobacillus_salivarius_MAG_02__testmultiplegenomes.RAST.CDS.382 or Ligilactobacillus_salivarius_MAG_02__testmultiplegenomes.RAST.CDS.720 or Ligilactobacillus_salivarius_MAG_02__testmultiplegenomes.RAST.CDS.630) or Ligilactobacillus_salivarius_MAG_02__testmultiplegenomes.RAST.CDS.1675

6. 3-Hydroxy-2-methylpropanoate:NAD+ oxidoreductase (rxn01480_c0), EC 1.1.1.31
   NAD + 3-Hydroxyisobutyrate <=> NADH + H+ + 3-Oxo-2-methylpropanoate  (cytosol_0)
   Genes: Ligilactobacillus_salivarius_MAG_02__testmultiplegenomes.RAST.CDS.1060

7. Dihydrolipoamide:NAD+ oxidoreductase (rxn01241_c0), EC 1.8.1.4
   NAD + Dihydrolipoamide <=> NADH + H+ + Lipoamide  (cytosol_0)
   Genes: Ligilactobacillus_salivarius_MAG_02__testmultiplegenomes.RAST.CDS.808

8. hydrogen ferredoxin oxidoreductase (rxn05759_c0), EC 1.12.7.2, 1.12.99.-
   2 H+ + 2 Reducedferredoxin <=> 2 Oxidizedferredoxin + H2  (cytosol_0)
   Genes: Ligilactobacillus_salivarius_MAG_02__testmultiplegenomes.RAST.CDS.902 or (Ligilactobacillus_salivarius_MAG_02__testmultiplegenomes.RAST.CDS.570 or Ligilactobacillus_salivarius_MAG_02__testmultiplegenomes.RAST.CDS.1504) or (Ligilactobacillus_salivarius_MAG_02__testmultiplegenomes.RAST.CDS.1505 or Ligilactobacillus_salivarius_MAG_02__testmultiplegenomes.RAST.CDS.571)

9. palmitoyl-lipoteichoic acid synthesis (n=24), linked, glucose substituted (rxn10298_c0), EC 2.4.1.52
   24 UDP-glucose + Palmitoyllipoteichoic acid (n=24), linked, unsubstituted <=> 24 UDP + Palmitoyllipoteichoic acid (n=24), linked, glucose substituted  (cytosol_0)
   Genes: Ligilactobacillus_salivarius_MAG_02__testmultiplegenomes.RAST.CDS.1392 or Ligilactobacillus_salivarius_MAG_02__testmultiplegenomes.RAST.CDS.1393

10. Acyl carrier protein acetyltransferase (rxn05457_c0)
   CoA + Myristoyl-ACP <=> Myristoyl-CoA + ACP  (cytosol_0)
   Genes: Ligilactobacillus_salivarius_MAG_02__testmultiplegenomes.RAST.CDS.966

11. stearyl-ACP:[acyl-carrier-protein] transferase (rxn05459_c0), EC 2.3.1.3
   CoA + H+ + Octodecanoyl-ACP <=> strcoa + ACP  (cytosol_0)
   Genes: Ligilactobacillus_salivarius_MAG_02__testmultiplegenomes.RAST.CDS.966 or Ligilactobacillus_salivarius_MAG_02__testmultiplegenomes.RAST.CDS.1329

12. acyl-[acyl-carrier-protein] synthetase  (n-C16:1) (rxn08017_c0), EC 6.2.1.20
   ATP + ACP + hexadecenoate => PPi + AMP + 2 H+ + Hexadecenoyl-ACP  (cytosol_0)
   Genes: Ligilactobacillus_salivarius_MAG_02__testmultiplegenomes.RAST.CDS.228 or Ligilactobacillus_salivarius_MAG_02__testmultiplegenomes.RAST.CDS.967

13. laurate acyl carrier protein ligase (rxn08020_c0), EC 6.2.1.20
   ATP + ddca + ACP => PPi + AMP + H+ + Dodecanoyl-ACP  (cytosol_0)
   Genes: Ligilactobacillus_salivarius_MAG_02__testmultiplegenomes.RAST.CDS.228 or Ligilactobacillus_salivarius_MAG_02__testmultiplegenomes.RAST.CDS.967

14. glycerol-3-phosphate acyltransferase (C12:0) (rxn08546_c0), EC 2.3.1.15
   Glycerol-3-phosphate + Dodecanoyl-ACP => ACP + 1-dodecanoyl-sn-glycerol 3-phosphate  (cytosol_0)
   Genes: Ligilactobacillus_salivarius_MAG_02__testmultiplegenomes.RAST.CDS.228 or Ligilactobacillus_salivarius_MAG_02__testmultiplegenomes.RAST.CDS.967

15. acyl-[acyl-carrier-protein] synthetase  (n-C14:1) (rxn08015_c0), EC 6.2.1.20
   ATP + ACP + tetradecenoate => PPi + AMP + 2 H+ + Tetradecenoyl-ACP  (cytosol_0)
   Genes: Ligilactobacillus_salivarius_MAG_02__testmultiplegenomes.RAST.CDS.967 or Ligilactobacillus_salivarius_MAG_02__testmultiplegenomes.RAST.CDS.228

16. glycerol-3-phosphate acyltransferase (C14:1) (rxn08548_c0), EC 2.3.1.15
   2 H+ + Glycerol-3-phosphate + Tetradecenoyl-ACP => ACP + 1-tetradec-7-enoyl-sn-glycerol 3-phosphate  (cytosol_0)
   Genes: Ligilactobacillus_salivarius_MAG_02__testmultiplegenomes.RAST.CDS.967 or Ligilactobacillus_salivarius_MAG_02__testmultiplegenomes.RAST.CDS.228

17. GramNegativeBiomass auto biomass (bio1)
   0.285438 L-Lysine + 0.00280616 Tetrahydrofolate + 0.00280616 Ubiquinone-8 + 0.0106716 dCTP + 0.00280616 ACP + Protein biosynthesis + 35.5403 H2O + 0.219088 L-Glutamate + 0.120677 L-Tyrosine + DNA replication + 0.00280616 NAD + 0.00280616 Riboflavin + 0.50987 Glycine + 0.00280616 Putrescine + 0.0213753 TTP + 0.0106716 dGTP + 0.00280616 Calomide + 0.00280616 Sulfate + 0.00280616 Mg + 0.00280616 5-Methyltetrahydrofolate + RNA transcription + 0.00280616 BIOT + 0.00280616 Cu2+ + 0.00280616 GSH + 0.00280616 FAD + 0.375389 L-Leucine + 0.241799 L-Isoleucine + 0.00280616 Siroheme + 0.00280616 Fe2+ + 0.184355 L-Proline + 0.00280616 FMN + 0.135407 GTP + 0.00280616 UDP-N-acetylglucosamine + 0.0311453 Phosphatidylglycerol dioctadecanoyl + 0.00280616 10-Formyltetrahydrofolate + 0.427934 L-Alanine + 0.00280616 Co2+ + 0.00280616 TPP + 0.0472019 L-Tryptophan + 0.0250106 core oligosaccharide lipid A + 0.00280616 CoA + 0.179456 L-Serine + 0.00280616 Ca2+ + 0.352233 L-Valine + 0.0792636 L-Histidine + 0.127801 L-Methionine + 0.219088 L-Glutamine + 0.0311453 Stearoylcardiolipin (B. subtilis) + 0.00280616 fe3 + 0.00280616 Menaquinone 8 + 0.00280616 NADP + 0.154519 L-Phenylalanine + 0.246697 L-Arginine + 0.00280616 Mn2+ + 0.200831 L-Asparagine + 0.0250106 Peptidoglycan polymer (n subunits) + 40.1102 ATP + 0.00280616 Zn2+ + 0.00280616 2-Demethylmenaquinone 8 + 0.00280616 K+ + 0.00280616 S-Adenosyl-L-methionine + 0.0250106 Bactoprenyl diphosphate + 0.00280616 Heme + 0.00280616 Spermidine + 0.200831 L-Aspartate + 0.0761465 L-Cysteine + 0.0908319 UTP + 0.00280616 Cl- + 0.0213753 dATP + 0.00280616 Pyridoxal phosphate + 0.0311453 phosphatidylethanolamine dioctadecanoyl + 0.0841036 CTP + 0.211073 L-Threonine => Biomass + 40 ADP + 0.0250106 Peptidoglycan polymer (n-1 subunits) + 39.9972 Phosphate + 0.00280616 apo-ACP + 40 H+ + 0.00280616 Cobinamide + 0.484612 PPi + 0.00280616 Dimethylbenzimidazole  (cytosol_0)

18. Peptidoglycan subunit synthesis (rxn10199_c0)
   Undecaprenyl-diphospho-N-acetylmuramoyl--N-acetylglucosamine-L-ala-D-glu-meso-2-6-diaminopimeloyl-D-ala-D-ala + Peptidoglycan polymer (n-1 subunits) <=> Bactoprenyl diphosphate + Peptidoglycan polymer (n subunits)  (cytosol_0)
   Genes: Ligilactobacillus_salivarius_MAG_02__testmultiplegenomes.RAST.CDS.1559 or Ligilactobacillus_salivarius_MAG_02__testmultiplegenomes.RAST.CDS.948

19. DNA replication (rxn13783_c0)
   => DNA replication  (cytosol_0)
   Genes: Ligilactobacillus_salivarius_MAG_02__testmultiplegenomes.RAST.CDS.1814 or (Ligilactobacillus_salivarius_MAG_02__testmultiplegenomes.RAST.CDS.604 and Ligilactobacillus_salivarius_MAG_02__testmultiplegenomes.RAST.CDS.847 and Ligilactobacillus_salivarius_MAG_02__testmultiplegenomes.RAST.CDS.621 and Ligilactobacillus_salivarius_MAG_02__testmultiplegenomes.RAST.CDS.226 and Ligilactobacillus_salivarius_MAG_02__testmultiplegenomes.RAST.CDS.614 and Ligilactobacillus_salivarius_MAG_02__testmultiplegenomes.RAST.CDS.742 and Ligilactobacillus_salivarius_MAG_02__testmultiplegenomes.RAST.CDS.583 and Ligilactobacillus_salivarius_MAG_02__testmultiplegenomes.RAST.CDS.1858 and Ligilactobacillus_salivarius_MAG_02__testmultiplegenomes.RAST.CDS.1326 and Ligilactobacillus_salivarius_MAG_02__testmultiplegenomes.RAST.CDS.925 and Ligilactobacillus_salivarius_MAG_02__testmultiplegenomes.RAST.CDS.1321 and Ligilactobacillus_salivarius_MAG_02__testmultiplegenomes.RAST.CDS.615 and Ligilactobacillus_salivarius_MAG_02__testmultiplegenomes.RAST.CDS.618 and Ligilactobacillus_salivarius_MAG_02__testmultiplegenomes.RAST.CDS.619 and (Ligilactobacillus_salivarius_MAG_02__testmultiplegenomes.RAST.CDS.1595 or Ligilactobacillus_salivarius_MAG_02__testmultiplegenomes.RAST.CDS.1363) and Ligilactobacillus_salivarius_MAG_02__testmultiplegenomes.RAST.CDS.584)

20. aminopeptidase (rxn12637_c0), EC 3.4.13.18
   H2O + gly-asp-L <=> Glycine + L-Aspartate  (cytosol_0)
   Genes: Ligilactobacillus_salivarius_MAG_02__testmultiplegenomes.RAST.CDS.1753 or Ligilactobacillus_salivarius_MAG_02__testmultiplegenomes.RAST.CDS.444

21. Gly-Phe aminopeptidase (rxn12846_c0), EC 3.4.11.2
   H2O + Gly-Phe <=> Glycine + L-Phenylalanine  (cytosol_0)
   Genes: Ligilactobacillus_salivarius_MAG_02__testmultiplegenomes.RAST.CDS.1753 or Ligilactobacillus_salivarius_MAG_02__testmultiplegenomes.RAST.CDS.444

22. aminopeptidase (rxn12641_c0), EC 3.4.13.18
   H2O + L-alanylglycine <=> Glycine + L-Alanine  (cytosol_0)
   Genes: Ligilactobacillus_salivarius_MAG_02__testmultiplegenomes.RAST.CDS.1753 or Ligilactobacillus_salivarius_MAG_02__testmultiplegenomes.RAST.CDS.444

23. Gly-Try aminopeptidase (rxn12847_c0), EC 3.4.11.2
   H2O + Gly-Tyr <=> Glycine + L-Tyrosine  (cytosol_0)
   Genes: Ligilactobacillus_salivarius_MAG_02__testmultiplegenomes.RAST.CDS.1753 or Ligilactobacillus_salivarius_MAG_02__testmultiplegenomes.RAST.CDS.444

24. aminopeptidase (rxn12646_c0), EC 3.4.13.18
   H2O + Gly-Gln <=> Glycine + L-Glutamine  (cytosol_0)
   Genes: Ligilactobacillus_salivarius_MAG_02__testmultiplegenomes.RAST.CDS.1753 or Ligilactobacillus_salivarius_MAG_02__testmultiplegenomes.RAST.CDS.444

25. Gly-Cys aminopeptidase (rxn12844_c0), EC 3.4.11.2
   H2O + Gly-Cys <=> Glycine + L-Cysteine  (cytosol_0)
   Genes: Ligilactobacillus_salivarius_MAG_02__testmultiplegenomes.RAST.CDS.1753 or Ligilactobacillus_salivarius_MAG_02__testmultiplegenomes.RAST.CDS.444

26. methionyl aminopeptidase (rxn12634_c0)
   H2O + gly-glu-L <=> L-Glutamate + Glycine  (cytosol_0)
   Genes: Ligilactobacillus_salivarius_MAG_02__testmultiplegenomes.RAST.CDS.1753 or Ligilactobacillus_salivarius_MAG_02__testmultiplegenomes.RAST.CDS.444

27. 10-Formyltetrahydrofolate:L-glutamate ligase (ADP-forming) (rxn01210_c0), EC 6.3.2.12, 6.3.2.17
   ATP + L-Glutamate + 10-Formyltetrahydrofolate => ADP + Phosphate + H+ + 10-Formyl-THF-L-glutamate  (cytosol_0)
   Genes: Ligilactobacillus_salivarius_MAG_02__testmultiplegenomes.RAST.CDS.457 and Ligilactobacillus_salivarius_MAG_02__testmultiplegenomes.RAST.CDS.457

28. methionyl aminopeptidase (rxn12640_c0)
   H2O + ala-L-glu-L <=> L-Glutamate + L-Alanine  (cytosol_0)
   Genes: Ligilactobacillus_salivarius_MAG_02__testmultiplegenomes.RAST.CDS.1753 or Ligilactobacillus_salivarius_MAG_02__testmultiplegenomes.RAST.CDS.444

29. methionyl aminopeptidase (rxn12644_c0)
   H2O + ala-L-Thr-L <=> L-Alanine + L-Threonine  (cytosol_0)
   Genes: Ligilactobacillus_salivarius_MAG_02__testmultiplegenomes.RAST.CDS.1753 or Ligilactobacillus_salivarius_MAG_02__testmultiplegenomes.RAST.CDS.444

30. aminopeptidase (rxn12639_c0), EC 3.4.13.18
   H2O + Ala-Gln <=> L-Alanine + L-Glutamine  (cytosol_0)
   Genes: Ligilactobacillus_salivarius_MAG_02__testmultiplegenomes.RAST.CDS.1753 or Ligilactobacillus_salivarius_MAG_02__testmultiplegenomes.RAST.CDS.444

31. aminopeptidase (rxn12633_c0), EC 3.4.13.18
   H2O + ala-L-asp-L <=> L-Alanine + L-Aspartate  (cytosol_0)
   Genes: Ligilactobacillus_salivarius_MAG_02__testmultiplegenomes.RAST.CDS.1753 or Ligilactobacillus_salivarius_MAG_02__testmultiplegenomes.RAST.CDS.444

32. aminopeptidase (rxn12642_c0), EC 3.4.13.18
   H2O + Ala-His <=> L-Alanine + L-Histidine  (cytosol_0)
   Genes: Ligilactobacillus_salivarius_MAG_02__testmultiplegenomes.RAST.CDS.1753 or Ligilactobacillus_salivarius_MAG_02__testmultiplegenomes.RAST.CDS.444

33. methionyl aminopeptidase (rxn12636_c0)
   H2O + H+ + met-L-ala-L <=> L-Alanine + L-Methionine  (cytosol_0)
   Genes: Ligilactobacillus_salivarius_MAG_02__testmultiplegenomes.RAST.CDS.1753 or Ligilactobacillus_salivarius_MAG_02__testmultiplegenomes.RAST.CDS.444

34. L methionine thioredoxin disulfide S oxidoreductase L methionine R S oxide forming (rxn07439_c0), EC 1.8.4.14
   H2O + L-Methionine + trdox <=> trdrd + L-Methionine (R)-S-oxide  (cytosol_0)
   Genes: Ligilactobacillus_salivarius_MAG_02__testmultiplegenomes.RAST.CDS.452

35. O3 acetyl L serine thiosulfate 2 amino 2 carboxyethyltransferase reducing L cysteine forming (rxn05733_c0), EC 2.5.1.47, 2.5.1.49
   H2S2O3 + O-Acetyl-L-serine + trdrd => Acetate + H+ + Sulfite + L-Cysteine + trdox  (cytosol_0)
   Genes: Ligilactobacillus_salivarius_MAG_02__testmultiplegenomes.RAST.CDS.491

36. peptide-methionine:thioredoxin-disulfide S-oxidoreductase (rxn07438_c0), EC 1.8.4.12
   H2O + trdox + Peptide-L-methionine <=> trdrd + Peptide-L-methionine (R)-S-oxide  (cytosol_0)
   Genes: Ligilactobacillus_salivarius_MAG_02__testmultiplegenomes.RAST.CDS.1641

37. aminopeptidase (rxn12635_c0), EC 3.4.13.18
   H2O + Gly-Met <=> Glycine + L-Methionine  (cytosol_0)
   Genes: Ligilactobacillus_salivarius_MAG_02__testmultiplegenomes.RAST.CDS.1753 or Ligilactobacillus_salivarius_MAG_02__testmultiplegenomes.RAST.CDS.444

38. Gly-Leu aminopeptidase (rxn12845_c0), EC 3.4.11.2
   H2O + Gly-Leu <=> Glycine + L-Leucine  (cytosol_0)
   Genes: Ligilactobacillus_salivarius_MAG_02__testmultiplegenomes.RAST.CDS.1753 or Ligilactobacillus_salivarius_MAG_02__testmultiplegenomes.RAST.CDS.444

39. methionyl aminopeptidase (rxn12645_c0)
   H2O + gly-asn-L <=> Glycine + L-Asparagine  (cytosol_0)
   Genes: Ligilactobacillus_salivarius_MAG_02__testmultiplegenomes.RAST.CDS.1753 or Ligilactobacillus_salivarius_MAG_02__testmultiplegenomes.RAST.CDS.444

40. O-Succinylbenzoyl-CoA 1,4-dihydroxy-2-naphthoate-lyase (rxn02898_c0), EC 4.1.3.36
   Succinylbenzoyl-CoA => CoA + 1-4-Dihydroxy-2-naphthoate  (cytosol_0)
   Genes: Ligilactobacillus_salivarius_MAG_02__testmultiplegenomes.RAST.CDS.1460

41. Lactose galactohydrolase (rxn00816_c0), EC 3.2.1.108, 3.2.1.23
   H2O + LACT <=> D-Glucose + Galactose  (cytosol_0)
   Genes: Ligilactobacillus_salivarius_MAG_02__testmultiplegenomes.RAST.CDS.1465 or Ligilactobacillus_salivarius_MAG_02__testmultiplegenomes.RAST.CDS.1190

42. diacylglycerol kinase (n-C14:1) (rxn08296_c0), EC 2.7.1.107
   ATP + 1,2-Diacyl-sn-glycerol ditetradec-7-enoyl => ADP + 1,2-ditetradec-7-enoyl-sn-glycerol 3-phosphate  (cytosol_0)
   Genes: Ligilactobacillus_salivarius_MAG_02__testmultiplegenomes.RAST.CDS.1584

43. CDP-diacylglycerol synthetase (n-C14:1) (rxn08308_c0), EC 2.7.7.41
   CTP + 1,2-ditetradec-7-enoyl-sn-glycerol 3-phosphate => PPi + H+ + CDP-1,2-ditetradec-7-enoylglycerol  (cytosol_0)
   Genes: Ligilactobacillus_salivarius_MAG_02__testmultiplegenomes.RAST.CDS.1811

44. Phosphatidylglycerol synthase (n-C14:1) (rxn09110_c0), EC 2.7.8.5
   Glycerol-3-phosphate + CDP-1,2-ditetradec-7-enoylglycerol <=> CMP + Phosphatidylglycerophosphate ditetradec-7-enoyl  (cytosol_0)
   Genes: Ligilactobacillus_salivarius_MAG_02__testmultiplegenomes.RAST.CDS.1012

45. anteisoheptadecanoyl-Diacylglycerol kinase (rxn10254_c0), EC 2.7.1.107
   ATP + 1,2-Dianteisoheptadecanoyl-sn-glycerol <=> ADP + 1,2-dianteisoheptadecanoyl-sn-glycerol 3-phosphate  (cytosol_0)
   Genes: Ligilactobacillus_salivarius_MAG_02__testmultiplegenomes.RAST.CDS.1584

46. anteisoheptadecanoyl-phosphatidate cytidylyltransferase (rxn10221_c0), EC 2.7.7.41
   CTP + 1,2-dianteisoheptadecanoyl-sn-glycerol 3-phosphate => PPi + H+ + CDP-1,2-dianteisoheptadecanoylglycerol  (cytosol_0)
   Genes: Ligilactobacillus_salivarius_MAG_02__testmultiplegenomes.RAST.CDS.1811

47. anteisoheptadecanoyl-CDPdiacylglycerol:sn-glycerol-3-phosphate 3-phosphatidyltransferase (rxn10260_c0), EC 2.7.8.5
   Glycerol-3-phosphate + CDP-1,2-dianteisoheptadecanoylglycerol <=> CMP + Dianteisoheptadecanoylphosphatidylglycerophosphate  (cytosol_0)
   Genes: Ligilactobacillus_salivarius_MAG_02__testmultiplegenomes.RAST.CDS.1012

48. 6-methyl-trans-oct-2-enoyl-ACP:NAD+ oxidoreductase (A-specific) (rxn05434_c0), EC 1.3.1.0
   NADH + H+ + 6-methyl-trans-oct-2-enoyl-ACP => NAD + 6-methyl-octanoyl-ACP  (cytosol_0)
   Genes: Ligilactobacillus_salivarius_MAG_02__testmultiplegenomes.RAST.CDS.958

49. 5-methyl-3-hydroxy-hexanoyl-ACP hydro-lyase (rxn05386_c0), EC 4.2.1.0
   5-methyl-3-hydroxy-hexanoyl-ACP <=> H2O + 5-methyl-trans-hex-2-enoyl-ACP  (cytosol_0)
   Genes: Ligilactobacillus_salivarius_MAG_02__testmultiplegenomes.RAST.CDS.970 or Ligilactobacillus_salivarius_MAG_02__testmultiplegenomes.RAST.CDS.962

50. 5-methyl-trans-hex-2-enoyl-ACP:NAD+ oxidoreductase (A-specific) (rxn05439_c0), EC 1.3.1.0
   NADH + H+ + 5-methyl-trans-hex-2-enoyl-ACP => NAD + 5-methyl-hexanoyl-ACP  (cytosol_0)
   Genes: Ligilactobacillus_salivarius_MAG_02__testmultiplegenomes.RAST.CDS.958

51. Glycerophosphodiester phosphodiesterase (Glycerophosphoglycerol) (rxn08669_c0), EC 3.1.4.46
   H2O + Glycerophosphoglycerol => H+ + Glycerol-3-phosphate + Glycerol  (cytosol_0)
   Genes: Ligilactobacillus_salivarius_MAG_02__testmultiplegenomes.RAST.CDS.629 or Ligilactobacillus_salivarius_MAG_02__testmultiplegenomes.RAST.CDS.499

52. glycerol-3-phosphate dehydrogenase (menaquinone-8) (rxn08557_c0), EC 1.1.99.5
   Glycerol-3-phosphate + Menaquinone 8 => Glycerone-phosphate + Menaquinol 8  (cytosol_0)
   Genes: Ligilactobacillus_salivarius_MAG_02__testmultiplegenomes.RAST.CDS.1085

53. Glycerone phosphate phosphohydrolase (alkaline optimum) (rxn00743_c0), EC 3.1.3.1, 3.1.3.2
   H2O + Glycerone-phosphate => Phosphate + Glycerone  (cytosol_0)
   Genes: Ligilactobacillus_salivarius_MAG_02__testmultiplegenomes.RAST.CDS.1420 or Ligilactobacillus_salivarius_MAG_02__testmultiplegenomes.RAST.CDS.346

54. isopentadecanoyl-CDPdiacylglycerol:sn-glycerol-3-phosphate 3-phosphatidyltransferase (rxn10262_c0), EC 2.7.8.5
   Glycerol-3-phosphate + CDP-1,2-diisopentadecanoylglycerol <=> CMP + Diisopentadecanoylphosphatidylglycerophosphate  (cytosol_0)
   Genes: Ligilactobacillus_salivarius_MAG_02__testmultiplegenomes.RAST.CDS.1012

55. anteisopentadecanoyl-CDPdiacylglycerol:sn-glycerol-3-phosphate 3-phosphatidyltransferase (rxn10263_c0), EC 2.7.8.5
   Glycerol-3-phosphate + CDP-1,2-dianteisopentadecanoylglycerol <=> CMP + Dianteisopentadecanoylphosphatidylglycerophosphate  (cytosol_0)
   Genes: Ligilactobacillus_salivarius_MAG_02__testmultiplegenomes.RAST.CDS.1012

56. Phosphatidylglycerol synthase (n-C16:0) (rxn09111_c0), EC 2.7.8.5
   Glycerol-3-phosphate + CDP-1,2-dihexadecanoylglycerol <=> CMP + Phosphatidylglycerophosphate dihexadecanoyl  (cytosol_0)
   Genes: Ligilactobacillus_salivarius_MAG_02__testmultiplegenomes.RAST.CDS.1012

57. Phosphatidylglycerol synthase (n-C18:1) (rxn09114_c0), EC 2.7.8.5
   Glycerol-3-phosphate + CDP-1,2-dioctadec-11-enoylglycerol <=> CMP + Phosphatidylglycerophosphate dioctadec-11-enoyl  (cytosol_0)
   Genes: Ligilactobacillus_salivarius_MAG_02__testmultiplegenomes.RAST.CDS.1012

58. isohexadecanoyl-CDPdiacylglycerol:sn-glycerol-3-phosphate 3-phosphatidyltransferase (rxn10264_c0), EC 2.7.8.5
   Glycerol-3-phosphate + CDP-1,2-diisohexadecanoylglycerol <=> CMP + Diisohexadecanoylphosphatidylglycerophosphate  (cytosol_0)
   Genes: Ligilactobacillus_salivarius_MAG_02__testmultiplegenomes.RAST.CDS.1012

59. Phosphatidylglycerol synthase (n-C18:0) (rxn09113_c0), EC 2.7.8.5
   Glycerol-3-phosphate + CDP-1,2-dioctadecanoylglycerol <=> CMP + Phosphatidylglycerophosphate dioctadecanoyl  (cytosol_0)
   Genes: Ligilactobacillus_salivarius_MAG_02__testmultiplegenomes.RAST.CDS.1012

60. phosphatidylglycerol phosphate phosphatase (n-C18:0) (rxn09106_c0), EC 3.1.3.27
   H2O + Phosphatidylglycerophosphate dioctadecanoyl => Phosphate + Phosphatidylglycerol dioctadecanoyl + H+  (cytosol_0)
   Genes: unknown gene

61. stearoyl-cardiolipin synthase (rxn10336_c0)
   2 Phosphatidylglycerol dioctadecanoyl => Glycerol + Stearoylcardiolipin (B. subtilis)  (cytosol_0)
   Genes: unknown gene

62. Glycerophosphodiester phosphodiesterase (Glycerophosphoserine) (rxn08668_c0), EC 3.1.4.46
   H2O + Glycerophosphoserine <=> L-Serine + H+ + Glycerol-3-phosphate  (cytosol_0)
   Genes: Ligilactobacillus_salivarius_MAG_02__testmultiplegenomes.RAST.CDS.629 or Ligilactobacillus_salivarius_MAG_02__testmultiplegenomes.RAST.CDS.499

63. L-Serine hydro-lyase (adding homocysteine) (rxn00953_c0), EC 4.2.1.22
   L-Serine + Homocysteine <=> H2O + Cystathionine  (cytosol_0)
   Genes: Ligilactobacillus_salivarius_MAG_02__testmultiplegenomes.RAST.CDS.1644

64. Phosphatidylserine syntase (n-C18:0) (rxn09210_c0), EC 2.7.8.8
   L-Serine + CDP-1,2-dioctadecanoylglycerol => 2 H+ + CMP + phosphatidylserine dioctadecanoyl  (cytosol_0)
   Genes: unknown gene

65. Phosphatidylserine decarboxylase (n-C18:0) (rxn09202_c0), EC 4.1.1.65
   phosphatidylserine dioctadecanoyl + 2 H+ => CO2 + phosphatidylethanolamine dioctadecanoyl  (cytosol_0)
   Genes: unknown gene

66. Phosphatidylglycerol synthase (n-C14:0) (rxn09109_c0), EC 2.7.8.5
   Glycerol-3-phosphate + CDP-1,2-ditetradecanoylglycerol <=> CMP + Phosphatidylglycerophosphate ditetradecanoyl  (cytosol_0)
   Genes: Ligilactobacillus_salivarius_MAG_02__testmultiplegenomes.RAST.CDS.1012

67. isoheptadecanoyl-CDPdiacylglycerol:sn-glycerol-3-phosphate 3-phosphatidyltransferase (rxn10259_c0), EC 2.7.8.5
   Glycerol-3-phosphate + CDP-1,2-diisoheptadecanoylglycerol <=> CMP + Diisoheptadecanoylphosphatidylglycerophosphate  (cytosol_0)
   Genes: Ligilactobacillus_salivarius_MAG_02__testmultiplegenomes.RAST.CDS.1012

68. glycerol-3-phosphate acyltransferase (C16:0) (rxn08549_c0), EC 2.3.1.15
   2 H+ + Glycerol-3-phosphate + Palmitoyl-ACP => ACP + 1-hexadecanoyl-sn-glycerol 3-phosphate  (cytosol_0)
   Genes: Ligilactobacillus_salivarius_MAG_02__testmultiplegenomes.RAST.CDS.967 or Ligilactobacillus_salivarius_MAG_02__testmultiplegenomes.RAST.CDS.228

69. isotetradecanoyl-CDPdiacylglycerol:sn-glycerol-3-phosphate 3-phosphatidyltransferase (rxn10261_c0), EC 2.7.8.5
   Glycerol-3-phosphate + CDP-1,2-diisotetradecanoylglycerol <=> CMP + Diisotetradecanoylphosphatidylglycerophosphate  (cytosol_0)
   Genes: Ligilactobacillus_salivarius_MAG_02__testmultiplegenomes.RAST.CDS.1012

70. Phosphatidylglycerol synthase (n-C12:0) (rxn09108_c0), EC 2.7.8.5
   Glycerol-3-phosphate + CDP-1,2-didodecanoylglycerol <=> CMP + Phosphatidylglycerophosphate didodecanoyl  (cytosol_0)
   Genes: Ligilactobacillus_salivarius_MAG_02__testmultiplegenomes.RAST.CDS.1012

71. Phosphatidylglycerol synthase (n-C16:1) (rxn09112_c0), EC 2.7.8.5
   Glycerol-3-phosphate + CDP-1,2-dihexadec-9-enoylglycerol <=> CMP + Phosphatidylglycerophosphate dihexadec-9-enoyl  (cytosol_0)
   Genes: Ligilactobacillus_salivarius_MAG_02__testmultiplegenomes.RAST.CDS.1012

72. 7-methyl-3-hydroxy-octanoyl-ACP hydro-lyase (rxn05390_c0), EC 4.2.1.0
   7-methyl-3-hydroxy-octanoyl-ACP <=> H2O + 7-methyl-trans-oct-2-enoyl-ACP  (cytosol_0)
   Genes: Ligilactobacillus_salivarius_MAG_02__testmultiplegenomes.RAST.CDS.970 or Ligilactobacillus_salivarius_MAG_02__testmultiplegenomes.RAST.CDS.962

73. 7-methyl-trans-oct-2-enoyl-ACP:NAD+ oxidoreductase (A-specific) (rxn05440_c0), EC 1.3.1.0
   NADH + H+ + 7-methyl-trans-oct-2-enoyl-ACP => NAD + 7-methyl-octanoyl-ACP  (cytosol_0)
   Genes: Ligilactobacillus_salivarius_MAG_02__testmultiplegenomes.RAST.CDS.958

74. 12-methyl-trans-tetra-dec-2-enoyl-ACP:NAD+ oxidoreductase (A-specific) (rxn05437_c0), EC 1.3.1.0
   NADH + H+ + 12-methyl-trans-tetra-dec-2-enoyl-ACP => NAD + 12-methyl-tetra-decanoyl-ACP  (cytosol_0)
   Genes: Ligilactobacillus_salivarius_MAG_02__testmultiplegenomes.RAST.CDS.958

75. ATP L selenomethione S adenosyltransferase (rxn03264_c0), EC 2.5.1.6
   H2O + ATP + Selenomethionine => Phosphate + PPi + H+ + Se-Adenosylselenomethionine  (cytosol_0)
   Genes: Ligilactobacillus_salivarius_MAG_02__testmultiplegenomes.RAST.CDS.215

76. NAD kinase (dTTP) (rxn10060_c0), EC 2.7.1.23
   NAD + TTP => NADP + H+ + dTDP  (cytosol_0)
   Genes: Ligilactobacillus_salivarius_MAG_02__testmultiplegenomes.RAST.CDS.364 or Ligilactobacillus_salivarius_MAG_02__testmultiplegenomes.RAST.CDS.543

77. palmitoyl-lipoteichoic acid synthesis (n=24), linked, N-acetylglucosamine substituted (rxn10307_c0), EC 2.7.8.-
   24 UDP-N-acetylglucosamine + Palmitoyllipoteichoic acid (n=24), linked, unsubstituted <=> 24 UDP + Palmitoyllipoteichoic acid (n=24), linked, N-acetyl-D-glucosamine  (cytosol_0)
   Genes: Ligilactobacillus_salivarius_MAG_02__testmultiplegenomes.RAST.CDS.1341

78. methionyl aminopeptidase (rxn12638_c0)
   H2O + gly-pro-L => Glycine + L-Proline  (cytosol_0)
   Genes: Ligilactobacillus_salivarius_MAG_02__testmultiplegenomes.RAST.CDS.1753 or Ligilactobacillus_salivarius_MAG_02__testmultiplegenomes.RAST.CDS.444

79. isopentadecanoyl-Diacylglycerol kinase (rxn10256_c0), EC 2.7.1.107
   ATP + 1,2-Diisopentadecanoyl-sn-glycerol <=> ADP + 1,2-diisopentadecanoyl-sn-glycerol 3-phosphate  (cytosol_0)
   Genes: Ligilactobacillus_salivarius_MAG_02__testmultiplegenomes.RAST.CDS.1584

80. isopentadecanoyl-phosphatidate cytidylyltransferase (rxn10223_c0), EC 2.7.7.41
   CTP + 1,2-diisopentadecanoyl-sn-glycerol 3-phosphate => PPi + H+ + CDP-1,2-diisopentadecanoylglycerol  (cytosol_0)
   Genes: Ligilactobacillus_salivarius_MAG_02__testmultiplegenomes.RAST.CDS.1811

81. anteisopentadecanoyl-lipoteichoic acid synthesis (n=24), linked, N-acetylglucosamine substituted (rxn10314_c0), EC 2.7.8.-
   24 UDP-N-acetylglucosamine + Anteisopentadecanoyllipoteichoic acid (n=24), linked, unsubstituted <=> 24 UDP + Anteisopentadecanoyllipoteichoic acid (n=24), linked, N-acetyl-D-glucosamine  (cytosol_0)
   Genes: Ligilactobacillus_salivarius_MAG_02__testmultiplegenomes.RAST.CDS.1341

82. 8-methyl-trans-dec-2-enoyl-ACP:NAD+ oxidoreductase (A-specific) (rxn05435_c0), EC 1.3.1.0
   NADH + H+ + 8-methyl-trans-dec-2-enoyl-ACP => NAD + 8-methyl-decanoyl-ACP  (cytosol_0)
   Genes: Ligilactobacillus_salivarius_MAG_02__testmultiplegenomes.RAST.CDS.958

83. diacylglycerol kinase (n-C18:1) (rxn08300_c0), EC 2.7.1.107
   ATP + 1,2-Diacyl-sn-glycerol dioctadec-11-enoyl <=> ADP + 1,2-dioctadec-11-enoyl-sn-glycerol 3-phosphate  (cytosol_0)
   Genes: Ligilactobacillus_salivarius_MAG_02__testmultiplegenomes.RAST.CDS.1584

84. CDP-diacylglycerol synthetase (n-C18:1) (rxn08312_c0), EC 2.7.7.41
   CTP + 1,2-dioctadec-11-enoyl-sn-glycerol 3-phosphate => PPi + H+ + CDP-1,2-dioctadec-11-enoylglycerol  (cytosol_0)
   Genes: Ligilactobacillus_salivarius_MAG_02__testmultiplegenomes.RAST.CDS.1811

85. diacylglycerol kinase (n-C16:0) (rxn08297_c0), EC 2.7.1.107
   ATP + 1,2-Diacyl-sn-glycerol dihexadecanoyl => ADP + 1,2-dihexadecanoyl-sn-glycerol 3-phosphate  (cytosol_0)
   Genes: Ligilactobacillus_salivarius_MAG_02__testmultiplegenomes.RAST.CDS.1584

86. CDP-diacylglycerol synthetase (n-C16:0) (rxn08309_c0), EC 2.7.7.41
   CTP + 1,2-dihexadecanoyl-sn-glycerol 3-phosphate => PPi + H+ + CDP-1,2-dihexadecanoylglycerol  (cytosol_0)
   Genes: Ligilactobacillus_salivarius_MAG_02__testmultiplegenomes.RAST.CDS.1811

87. 14-methyl-trans-pentadec-2-enoyl-ACP:NAD+ oxidoreductase (A-specific) (rxn05450_c0), EC 1.3.1.0
   NADH + H+ + 14-methyl-trans-pentadec-2-enoyl-ACP => NAD + 14-methyl-pentadecanoyl-ACP  (cytosol_0)
   Genes: Ligilactobacillus_salivarius_MAG_02__testmultiplegenomes.RAST.CDS.958

88. 13-methyl-trans-tetra-dec-2-enoyl-ACP:NAD+ oxidoreductase (A-specific) (rxn05443_c0), EC 1.3.1.0
   NADH + H+ + 13-methyl-trans-tetra-dec-2-enoyl-ACP => NAD + 13-methyl-tetra-decanoyl-ACP  (cytosol_0)
   Genes: Ligilactobacillus_salivarius_MAG_02__testmultiplegenomes.RAST.CDS.958

89. Undecaprenyl-diphospho-N-acetylmuramoyl-(N-acetylglucosamine)- (rxn03406_c0), EC 6.3.1.2
   ATP + NH3 + Undecaprenyl-diphospho-N-acetylmuramoyl-(N-acetylglucosamine)-L-alanyl-D-glutamyl-L-lysyl-D-alanyl-D-alanine => ADP + Phosphate + H+ + Undecaprenyl-diphospho-N-acetylmuramoyl-(N-acetylglucosamine)-L-alanyl-D-glutaminyl-L-lysyl-D-alanyl-D-alanine  (cytosol_0)
   Genes: Ligilactobacillus_salivarius_MAG_02__testmultiplegenomes.RAST.CDS.1804

90. 10-methyl-trans-undec-2-enoyl-ACP:NAD+ oxidoreductase (A-specific) (rxn05448_c0), EC 1.3.1.0
   NADH + H+ + 10-methyl-trans-undec-2-enoyl-ACP => NAD + 10-methyl-undecanoyl-ACP  (cytosol_0)
   Genes: Ligilactobacillus_salivarius_MAG_02__testmultiplegenomes.RAST.CDS.958

91. 6-methyl-trans-hept-2-enoyl-ACP:NAD+ oxidoreductase (A-specific) (rxn05446_c0), EC 1.3.1.0
   NADH + H+ + 6-methyl-trans-hept-2-enoyl-ACP => NAD + 6-methyl-heptanoyl-ACP  (cytosol_0)
   Genes: Ligilactobacillus_salivarius_MAG_02__testmultiplegenomes.RAST.CDS.958

92. 11-methyl-3-hydroxy-dodecanoyl-ACP hydro-lyase (rxn05398_c0), EC 4.2.1.0
   11-methyl-3-hydroxy-dodecanoyl-ACP <=> H2O + 11-methyl-trans-dodec-2-enoyl-ACP  (cytosol_0)
   Genes: Ligilactobacillus_salivarius_MAG_02__testmultiplegenomes.RAST.CDS.970 or Ligilactobacillus_salivarius_MAG_02__testmultiplegenomes.RAST.CDS.962

93. 11-methyl-trans-dodec-2-enoyl-ACP:NAD+ oxidoreductase (A-specific) (rxn05442_c0), EC 1.3.1.0
   NADH + H+ + 11-methyl-trans-dodec-2-enoyl-ACP => NAD + 11-methyl-dodecanoyl-ACP  (cytosol_0)
   Genes: Ligilactobacillus_salivarius_MAG_02__testmultiplegenomes.RAST.CDS.958

94. guanylate kinase (GMP:dATP) (rxn09562_c0)
   H+ + dATP + GMP <=> GDP + dADP  (cytosol_0)
   Genes: Ligilactobacillus_salivarius_MAG_02__testmultiplegenomes.RAST.CDS.1855

95. RNA transcription (rxn13784_c0)
   => RNA transcription  (cytosol_0)
   Genes: (Ligilactobacillus_salivarius_MAG_02__testmultiplegenomes.RAST.CDS.1631 or Ligilactobacillus_salivarius_MAG_02__testmultiplegenomes.RAST.CDS.2011) and Ligilactobacillus_salivarius_MAG_02__testmultiplegenomes.RAST.CDS.694 and Ligilactobacillus_salivarius_MAG_02__testmultiplegenomes.RAST.CDS.227 and Ligilactobacillus_salivarius_MAG_02__testmultiplegenomes.RAST.CDS.1816 and Ligilactobacillus_salivarius_MAG_02__testmultiplegenomes.RAST.CDS.612 and (Ligilactobacillus_salivarius_MAG_02__testmultiplegenomes.RAST.CDS.1630 or Ligilactobacillus_salivarius_MAG_02__testmultiplegenomes.RAST.CDS.2010)

96. 3-hydroxyacyl-[acyl-carrier-protein] dehydratase (n-C12:1) (rxn07976_c0), EC 4.2.1.61
   (R)-3-hydroxy-cis-dodec-5-enoyl-[acyl-carrier protein] <=> H2O + trans-3-cis-5-dodecenoyl-[acyl-carrier protein]  (cytosol_0)
   Genes: Ligilactobacillus_salivarius_MAG_02__testmultiplegenomes.RAST.CDS.970 or Ligilactobacillus_salivarius_MAG_02__testmultiplegenomes.RAST.CDS.962

97. murein D,D-carboxypeptidase (murein5p4p) (periplasm) (rxn08893_c0), EC 3.4.16.4
   H2O + two linked disacharide pentapeptide and tetrapeptide murein units (uncrosslinked, middle of chain) <=> D-Alanine + two linked disacharide tetrapeptide murein units (uncrosslinked, middle of chain)  (cytosol_0)
   Genes: Ligilactobacillus_salivarius_MAG_02__testmultiplegenomes.RAST.CDS.588 or Ligilactobacillus_salivarius_MAG_02__testmultiplegenomes.RAST.CDS.1113 or Ligilactobacillus_salivarius_MAG_02__testmultiplegenomes.RAST.CDS.1153 or Ligilactobacillus_salivarius_MAG_02__testmultiplegenomes.RAST.CDS.1151

98. myristoyl-lipoteichoic acid synthesis (n=24), unlinked, D-alanine substituted (rxn10317_c0)
   24 ATP + 24 D-Alanine + Myristoyllipoteichoic acid (n=24), linked, unsubstituted => 24 PPi + 24 AMP + 50 H+ + Myristoyllipoteichoic acid (n=24), linked, D-alanine substituted  (cytosol_0)
   Genes: Ligilactobacillus_salivarius_MAG_02__testmultiplegenomes.RAST.CDS.1721 or Ligilactobacillus_salivarius_MAG_02__testmultiplegenomes.RAST.CDS.1591

99. isopentadecanoyl-lipoteichoic acid synthesis (n=24), unlinked, D-alanine substituted (rxn10322_c0)
   24 ATP + 24 D-Alanine + Isopentadecanoyllipoteichoic acid (n=24), linked, unsubstituted => 24 PPi + 24 AMP + 48 H+ + Isopentadecanoyllipoteichoic acid (n=24), linked, D-alanine substituted  (cytosol_0)
   Genes: Ligilactobacillus_salivarius_MAG_02__testmultiplegenomes.RAST.CDS.1721 or Ligilactobacillus_salivarius_MAG_02__testmultiplegenomes.RAST.CDS.1591

100. isotetradecanoyl-lipoteichoic acid synthesis (n=24), unlinked, D-alanine substituted (rxn10321_c0)
   24 ATP + 24 D-Alanine + Isotetradecanoyllipoteichoic acid (n=24), linked, unsubstituted => 24 PPi + 24 AMP + 48 H+ + Isotetradecanoyllipoteichoic acid (n=24), linked, D-alanine substituted  (cytosol_0)
   Genes: Ligilactobacillus_salivarius_MAG_02__testmultiplegenomes.RAST.CDS.1591 or Ligilactobacillus_salivarius_MAG_02__testmultiplegenomes.RAST.CDS.1721

101. palmitoyl-lipoteichoic acid synthesis (n=24), unlinked, D-alanine substituted (rxn10316_c0)
   24 ATP + 24 D-Alanine + Palmitoyllipoteichoic acid (n=24), linked, unsubstituted => 24 PPi + 24 AMP + 48 H+ + Palmitoyllipoteichoic acid (n=24), linked, D-alanine substituted  (cytosol_0)
   Genes: Ligilactobacillus_salivarius_MAG_02__testmultiplegenomes.RAST.CDS.1721 or Ligilactobacillus_salivarius_MAG_02__testmultiplegenomes.RAST.CDS.1591